Path2Models BMID000000141407: Selenocompound metabolism
Organism: Nitrosomonas europaea (strain ATCC 19718 / NBRC 14298)
11 reactions and 14 genes.
The model assigns no subsystems; reactions are grouped by the KEGG pathway of their KEGG reaction, so a group may be only a fragment of its pathway. Arrows are two-way because the pipeline did not curate directions.

1. Hydrogen selenide:NADP+ oxidoreductase (MNXR15372_i), EC 1.8.1.2, 1.8.1.9
   2 H(+) + 3 H2O + 3 NADP(+) + hydrogen selenide ⇌ 5 H(+) + selenous acid + 3 NADPH  (intracellular)
   Genes: NE1929
   KEGG R03596

2. R09367 (MNXR61124_i)
   H(+) + selenous acid + 4 glutathione ⇌ glutathione disulfide(2-) + 3 H2O + selenodiglutathione(2-)  (intracellular)
   KEGG R09367

3. ATP:selenide, water phosphotransferase (MNXR4805_i), EC 2.7.9.3
   H2O + ATP + hydrogen selenide ⇌ H(+) + selenophosphate + AMP + phosphate  (intracellular)
   Genes: NE0733 or MetaCyc_GJNO_753_MONOMER
   KEGG R03595

4. selenophosphate:L-seryl-tRNASec selenium transferase (MNXR55909_i), EC 2.9.1.1
   H(+) + phosphate + L-selenocysteinyl-tRNA(Sec) ⇌ selenophosphate + L-seryl-tRNA(Sec)  (intracellular)
   KEGG R08219

5. L-selenocysteine selenide-lyase (L-alanine-forming) (MNXR57189_i), EC 4.4.1.16
   H(+) + L-alanine zwitterion + an oxidized electron acceptor + hydrogen selenide ⇌ AH2 + L-selenocysteine zwitterion  (intracellular)
   Genes: NE0573 or NE1447
   KEGG R03599

6. ATP:selenate adenylyltransferase (MNXR55908_i), EC 2.7.7.4
   2 H(+) + selenic acid + ATP ⇌ 2 H(+) + diphosphate(3-) + adenosine 5'-phosphoselenate  (intracellular)
   Genes: NE0856 or NE0857 or MetaCyc_GJNO_878_MONOMER or MetaCyc_GJNO_879_MONOMER
   KEGG R04929

7. Selenomethionine:tRNAMet ligase (AMP-forming) (MNXR59708_i), EC 6.1.1.10
   diphosphate(3-) + AMP + Sem-tRNA(Met) ⇌ L-selenomethionine + ATP + tRNA(Met)  (intracellular)
   Genes: NE0625
   KEGG R04773

8. 5-methyltetrahydropteroyltri-L-glutamate:L-selenohomocysteine Se-methyltransferase (MNXR61122_i), EC 2.1.1.13, 2.1.1.14
   5 H(+) + L-selenomethionine + tetrahydropteroyltri-L-glutamate(4-) ⇌ 5 H(+) + selenohomocysteine + 5-methyltetrahydropteroyltri-L-glutamate(4-)  (intracellular)
   Genes: NE1436 or NE1623 or MetaCyc_GJNO_1466_MONOMER
   KEGG R09365

9. Selenocystathionine L-homocysteine-lyase (deaminating) (MNXR15847_i), EC 4.4.1.8
   2 H(+) + NH4(+) + pyruvate + selenohomocysteine ⇌ 2 H(+) + L-selenocystathionine + H2O  (intracellular)
   Genes: NE2400
   KEGG R04941

10. Se-methyl-L-selenocysteine methaneselenol-lyase (deaminating; pyruvate-forming) (MNXR61123_i), EC 4.4.1.16
   H2O + Se-methyl-L-selenocysteine zwitterion ⇌ NH4(+) + pyruvate + methylselenol  (intracellular)
   Genes: NE0573 or NE1447
   KEGG R09366

11. methaneselenol:NADP+ oxidoreductase (MNXR61128_i), EC 1.8.1.9
   2 H2O + 2 NADP(+) + methylselenol ⇌ 2 H(+) + Methylselenic acid + 2 NADPH  (intracellular)
   Genes: NE1929
   KEGG R09372

Genes: NE1929, NE0733, MetaCyc_GJNO_753_MONOMER, NE0625, NE0573, NE1447, NE0856, NE0857, MetaCyc_GJNO_878_MONOMER, MetaCyc_GJNO_879_MONOMER, NE2400, NE1436, NE1623, MetaCyc_GJNO_1466_MONOMER